SRR9205995.asm1 (Gibbons-Lab/2021_microbiome_course_data): Butanoate metabolism
Organism: an organism or community that the file does not name
13 reactions and 11 genes.
The model file names no subsystems; reactions are grouped by the subsystem or pathway that their identifiers have in BiGG, VMH, KEGG or MetaCyc, so a group may be only a fragment of its pathway.

- Butanol + Nicotinamide adenine dinucleotide phosphate → Butanal + H+ + Nicotinamide adenine dinucleotide phosphate - reduced in the cytosol. Alcohol dehydrogenase (butanol) NADP depnedent (EC 1.1.1.-, 1.1.1.1, 1.1.1.188, 1.1.1.2, 1.1.1.21), encoded by k141_50_130. KEGG R03545; MetaNetX MNXR95729.
- Butanal + H+ + Nicotinamide adenine dinucleotide - reduced ⇌ 1-Butanol + Nicotinamide adenine dinucleotide in the cytosol. Butanol synthase (EC 1.1.1.-), encoded by k141_30_32 or k141_31_52 or k141_50_130 or k141_50_26 or k141_9_208. Rhea 33199, 33200; KEGG R03544; MetaNetX MNXR95728.
- Butanal + H+ + Nicotinamide adenine dinucleotide phosphate - reduced → 1-Butanol + Nicotinamide adenine dinucleotide phosphate in the cytosol. Butanol synthase (NADPH) (EC 1.1.1.-, 1.1.1.1, 1.1.1.188, 1.1.1.2, 1.1.1.21), encoded by k141_50_130. KEGG R03545; MetaNetX MNXR95729.
- (R)-3-Hydroxybutanoate + Nicotinamide adenine dinucleotide ⇌ Acetoacetate + H+ + Nicotinamide adenine dinucleotide - reduced in the cytosol. 3-HYDROXYBUTYRATE-DEHYDROGENASE-RXN (EC 1.1.1.30), no gene assigned. Rhea 20521, 20522; KEGG R01361; MetaNetX MNXR96232.
- Butanoyl-CoA + H+ + Nicotinamide adenine dinucleotide phosphate - reduced → Butanal + Coenzyme A + Nicotinamide adenine dinucleotide phosphate in the cytosol. BNOCA, encoded by k141_50_130.
- Butanoyl-CoA + H+ + Nicotinamide adenine dinucleotide - reduced → Butanal + Coenzyme A + Nicotinamide adenine dinucleotide in the cytosol. Butyryl-coA reductase (NADH) (EC 1.2.1.10, 1.2.1.57, 1.2.1.87), encoded by k141_50_130. Rhea 22968, 22969; KEGG R01172; MetaNetX MNXR96320.
- R R 2 3 Butanediol + Nicotinamide adenine dinucleotide ⇌ R Acetoin + H+ + Nicotinamide adenine dinucleotide - reduced in the cytosol. R R  butanediol dehydrogenase (EC 1.1.1.4), encoded by k141_31_55. MetaNetX MNXR96327.
- R Acetoin + Nicotinamide adenine dinucleotide → Diacetyl + H+ + Nicotinamide adenine dinucleotide - reduced in the cytosol. Acetoin dehydrogenase (EC 1.1.1.303), encoded by k141_31_52. Rhea 22900, 22901; KEGG R02855; MetaNetX MNXR95419.
- Diacetyl + Nicotinamide adenine dinucleotide - reduced + H+ → R Acetoin + Nicotinamide adenine dinucleotide in the cytosol. ACTD_1, encoded by k141_37_57.
- Diacetyl + Nicotinamide adenine dinucleotide - reduced + H+ → S-acetoin + Nicotinamide adenine dinucleotide in the cytosol. SAOR, encoded by k141_37_57.
- Acetaldehyde + Acetyl-CoA + H+ + Nicotinamide adenine dinucleotide - reduced ⇌ S-acetoin + Coenzyme A + Nicotinamide adenine dinucleotide in the cytosol. AAAN, encoded by k141_38_34 and k141_8_96.
- CO2 + H2O ⇌ H+ + Bicarbonate in the cytosol. HCO3 equilibration reaction (EC 4.2.1.1), encoded by k141_8_150 (can also be spontaneous). Rhea 10748, 10749; KEGG R00132, R10092; MetaNetX MNXR100482.
- Hydroxymethylglutaryl CoA → Acetoacetate + Acetyl-CoA in the cytosol. HMGL_2, encoded by k141_33_243.